One subsystem of Path2Models BMID000000142602, a genome-scale metabolic model of Pantoea ananatis PA13: 51 reactions and 35 genes.
The model assigns no subsystems; reactions are grouped by the KEGG pathway of their KEGG reaction, so a group may be only a fragment of its pathway. Arrows are two-way because the pipeline did not curate directions.

- H(+) + L-glutamine zwitterion + ADP + phosphate <=> NH4(+) + ATP + L-glutamate in the intracellular. L-Glutamate:ammonia ligase (ADP-forming) (EC 6.3.1.2), encoded by glnA or glsB.
- H2O + NAD(+) + L-glutamate <=> H(+) + NADH(2-) + NH4(+) + 2-oxoglutarate in the intracellular. L-glutamate:NAD+ oxidoreductase (deaminating) (EC 1.4.1.2, 1.4.1.3, 1.4.1.4), encoded by PAGR_RS21815 or PAGR_RS19295.
- H2O + NADP(+) + L-glutamate <=> H(+) + NH4(+) + 2-oxoglutarate + NADPH in the intracellular. L-Glutamate:NADP+ oxidoreductase (deaminating) (EC 1.4.1.13, 1.4.1.2, 1.4.1.3, 1.4.1.4), encoded by PAGR_RS21815 or PAGR_RS19295.
- 2-oxoglutarate + N(2)-acetyl-L-ornithine zwitterion <=> 2-acetamido-5-oxopentanoate + L-glutamate in the intracellular. N2-Acetyl-L-ornithine:2-oxoglutarate aminotransferase (EC 2.6.1.11), encoded by argD.
- H(+) + N-acetyl-L-gamma-glutamyl phosphate(3-) + NADPH <=> 2-acetamido-5-oxopentanoate + NADP(+) + phosphate in the intracellular. N-acetyl-L-glutamate-5-semialdehyde:NADP+ 5-oxidoreductase (phosphrylating) (EC 1.2.1.38), encoded by argC.
- 2 H2O + (S)-1-pyrroline-5-carboxylate + NADP(+) <=> H(+) + NADPH + L-glutamate in the intracellular. (S)-1-pyrroline-5-carboxylate:NADP+ oxidoreductase (EC 1.5.1.12), encoded by putA.
- H2O + L-glutamine zwitterion <=> NH4(+) + L-glutamate in the intracellular. L-Glutamine amidohydrolase (EC 1.4.1.13, 1.4.7.1, 3.5.1.2, 3.5.1.38, 4.3.3.6, 6.3.5.4, 6.3.5.5), encoded by glsB or glnA.
- 2 H2O + (S)-1-pyrroline-5-carboxylate + NAD(+) <=> H(+) + NADH(2-) + L-glutamate in the intracellular. (S)-1-pyrroline-5-carboxylate:NAD+ oxidoreductase (EC 1.5.1.-, 1.5.1.12), encoded by putA.
- H(+) + CoA + N-acetyl-L-glutamate(2-) <=> acetyl-CoA(4-) + L-glutamate in the intracellular. acetyl-CoA:L-glutamate N-acetyltransferase (EC 2.1.4.1, 2.3.1.1), encoded by argA.
- H(+) + N-acetylputrescinium + CoA <=> putrescine + acetyl-CoA(4-) in the intracellular. acetyl-CoA:putrescine N-acetyltransferase (EC 2.3.1.57), encoded by speG.
- H(+) + spermidine(3+) + 5'-S-methyl-5'-thioadenosine <=> putrescine + S-adenosylmethioninaminium in the intracellular. S-adenosylmethioninamine:putrescine 3-aminopropyltransferase (EC 2.5.1.16), encoded by speE.
- H(+) + S-adenosyl-L-methionine <=> CO(2) + S-adenosylmethioninaminium in the intracellular. S-adenosyl-L-methionine carboxy-lyase [(5-deoxy-5-adenosyl)(3-aminopropyl)methylsulfonium-forming] (EC 4.1.1.50), encoded by speD.
- H(+) + 5'-S-methyl-5'-thioadenosine + spermine(4+) <=> spermidine(3+) + S-adenosylmethioninaminium in the intracellular. S-adenosylmethioninamine:spermidine 3-aminopropyltransferase (EC 2.5.1.16, 2.5.1.22), encoded by speE.
- H(+) + L-argininium(1+) <=> CO(2) + agmatinium(2+) in the intracellular. L-arginine carboxy-lyase (agmatine-forming) (EC 4.1.1.19), encoded by speA.
- H2O + agmatinium(2+) <=> urea + putrescine in the intracellular. Agmatine amidinohydrolase (EC 3.5.3.11), encoded by speB.
- H(+) + L-ornithinium(1+) <=> putrescine + CO(2) in the intracellular. L-ornithine carboxy-lyase (putrescine-forming) (EC 4.1.1.17), encoded by PAGR_RS04330.
- 2 H(+) + N(2)-(3-carboxylatopropionyl)-L-arginine(1-) + 2 H2O <=> N(2)-succinyl-L-ornithinate(1-) + CO(2) + 2 NH4(+) in the intracellular. N2-succinyl-L-arginine iminohydrolase (decarboxylating) (EC 2.6.1.69, 3.5.3.23), encoded by astB.
- gamma-L-glutamylputrescinium(1+) + H2O + dioxygen <=> gamma-glutamyl-gamma-aminobutyraldehyde + NH4(+) + hydrogen peroxide in the intracellular. R07415 (EC 1.4.3.-), encoded by PAGR_RS08045.
- L-ornithinium(1+) <=> L-proline + NH4(+) in the intracellular. L-ornithine ammonia-lyase (cyclizing; L-proline-forming) (EC 4.3.1.12), encoded by PAGR_RS16990.
- H(+) + creatinine + H2O <=> NH4(+) + N-methylhydantoin in the intracellular. Creatinine iminohydrolase (EC 3.5.4.1, 3.5.4.21), encoded by PAGR_RS01935.
- H(+) + H(+) + NADH(2-) + (S)-1-pyrroline-5-carboxylate <=> L-proline + NAD(+) in the intracellular. L-Proline:NAD+ 5-oxidoreductase (EC 1.5.1.2, 1.5.99.8), encoded by proC or putA.
- H(+) + H(+) + NADH(2-) + 1-pyrroline-3-hydroxy-5-carboxylate <=> NAD(+) + trans-4-hydroxy-L-proline zwitterion in the intracellular. trans-4-Hydroxy-L-proline:NAD+ 5-oxidoreductase (EC 1.5.1.12, 1.5.1.2), encoded by proC.
- H(+) + H(+) + NADPH + 1-pyrroline-3-hydroxy-5-carboxylate <=> NADP(+) + trans-4-hydroxy-L-proline zwitterion in the intracellular. trans-4-Hydroxy-L-proline:NADP+ 5-oxidoreductase (EC 1.5.1.12, 1.5.1.2), encoded by proC.
- H(+) + FADH2 + 1-pyrroline-3-hydroxy-5-carboxylate <=> trans-4-hydroxy-L-proline zwitterion + FAD in the intracellular. trans-4-Hydroxy-L-proline:(acceptor) oxidoreductase (EC 1.5.-.-, 1.5.1.12, 1.5.99.8), encoded by proC.
- 2 H(+) + (S)-1-pyrroline-5-carboxylate + NADPH <=> L-proline + NADP(+) in the intracellular. L-Proline:NADP+ 5-oxidoreductase (EC 1.5.1.2), encoded by proC or putA.
- 2 H2O + NADP(+) + 1-pyrroline-3-hydroxy-5-carboxylate <=> H(+) + 4-hydroxy-L-glutamate(1-) + NADPH in the intracellular. L-1-Pyrroline-3-hydroxy-5-carboxylate:NADP+ oxidoreductase (EC 1.5.1.12), encoded by putA.
- 2 H2O + NAD(+) + 1-pyrroline-3-hydroxy-5-carboxylate <=> H(+) + NADH(2-) + 4-hydroxy-L-glutamate(1-) in the intracellular. L-1-Pyrroline-3-hydroxy-5-carboxylate:NAD+ oxidoreductase (EC 1.5.1.-, 1.5.1.12), encoded by putA.
- H2O + L-4-hydroxyglutamate semialdehyde + NAD(+) <=> 2 H(+) + NADH(2-) + 4-hydroxy-L-glutamate(1-) in the intracellular. L-erythro-4-Hydroxyglutamate:NAD+ oxidoreductase (EC 1.5.1.12, 1.5.99.8), encoded by putA.
- 2 H(+) + NADH(2-) + N-(3-carboxylatopropanoyl)-L-glutamate(3-) <=> N-succinyl-L-glutamic 5-semialdehyde(2-) + H2O + NAD(+) in the intracellular. N-succinyl-L-glutamate 5-semialdehyde:NAD+ oxidoreductase (EC 1.2.1.71), encoded by astD.
- H2O + L-glutamic 5-semialdehyde zwitterion + NAD(+) <=> 2 H(+) + NADH(2-) + L-glutamate in the intracellular. L-Glutamate 5-semialdehyde:NAD+ oxidoreductase (EC 1.5.1.12), encoded by putA.
- N(2)-succinyl-L-ornithinate(1-) + 2-oxoglutarate <=> N-succinyl-L-glutamic 5-semialdehyde(2-) + L-glutamate in the intracellular. N2-succinyl-L-ornithine:2-oxoglutarate 5-aminotransferase (EC 2.6.1.81), encoded by PAGR_RS12430.
- succinate(2-) + L-glutamate <=> N-(3-carboxylatopropanoyl)-L-glutamate(3-) + H2O in the intracellular. N-succinyl-L-glutamate amidohydrolase (EC 3.5.1.96), encoded by astE.
- ATP + L-glutamate <=> L-gamma-glutamyl phosphate(2-) + ADP in the intracellular. ATP:L-glutamate 5-phosphotransferase (EC 2.7.2.11), encoded by proB.
- H(+) + L-gamma-glutamyl phosphate(2-) + NADPH <=> L-glutamic 5-semialdehyde zwitterion + NADP(+) + phosphate in the intracellular. L-glutamate-5-semialdehyde:NADP+ 5-oxidoreductase (phosphorylating) (EC 1.2.1.41), encoded by proA.
- H2O + 4-ammoniobutanal + NADP(+) <=> 2 H(+) + 4-aminobutanoate + NADPH in the intracellular. 4-Aminobutyraldehyde:NAD+ oxidoreductase (EC 1.2.1.3), encoded by exaC or exaC.
- 4-(L-gamma-glutamylamino)butanoate + H2O <=> 4-aminobutanoate + L-glutamate in the intracellular. 4-(Glutamylamino)butanoate amidohydrolase (EC 3.5.1.94), encoded by puuD.
- H2O + 4-ammoniobutanal + NAD(+) <=> 2 H(+) + NADH(2-) + 4-aminobutanoate in the intracellular. 4-aminobutanal:NAD+ 1-oxidoreductase (EC 1.2.1.-, 1.2.1.19, 1.2.1.3), encoded by exaC or exaC.
- 2 H(+) + NADH(2-) + 4-acetamidobutanoate <=> 4-acetamidobutanal + H2O + NAD(+) in the intracellular. N4-Acetylaminobutanal:NAD+ oxidoreductase (EC 1.2.1.3), encoded by exaC or exaC.
- H(+) + gamma-L-glutamylputrescinium(1+) + ADP + phosphate <=> putrescine + ATP + L-glutamate in the intracellular. glutamate putrescine ligase (EC 6.3.1.11), encoded by PAGR_RS08060.
- L-ornithinium(1+) + N-acetyl-L-glutamate(2-) <=> N(2)-acetyl-L-ornithine zwitterion + L-glutamate in the intracellular. N2-Acetyl-L-ornithine:L-glutamate N-acetyltransferase (EC 2.3.1.35), encoded by argE or argE.
- H2O + N(2)-acetyl-L-ornithine zwitterion <=> L-ornithinium(1+) + acetate in the intracellular. N2-Acetyl-L-ornithine amidohydrolase (EC 3.5.1.14, 3.5.1.16), encoded by argE or argE.
- H(+) + L-citrulline zwitterion + phosphate <=> L-ornithinium(1+) + carbamoyl phosphate(2-) in the intracellular. Carbamoyl-phosphate:L-ornithine carbamoyltransferase (EC 2.1.3.3), encoded by argF.
- H2O + N-acetyl-L-citrullinate <=> L-citrulline zwitterion + acetate in the intracellular. N-acetyl-L-citrulline amidohydrolase (EC 3.5.1.16, 3.5.1.-), encoded by argE or argE.
- putrescine + acetate <=> N-acetylputrescinium + H2O in the intracellular. N-Acetylputrescine acetylhydrolase (EC 3.5.1.62), encoded by speG.
- H(+) + diphosphate(3-) + AMP + (N(omega)-L-arginino)succinate(1-) <=> L-citrulline zwitterion + ATP + L-aspartate(1-) in the intracellular. L-Citrulline:L-aspartate ligase (AMP-forming) (EC 6.3.4.5), encoded by PAGR_RS00975.
- H(+) + AH2 + (S)-1-pyrroline-5-carboxylate <=> L-proline + an oxidized electron acceptor in the intracellular. L-proline:(acceptor) oxidoreductase (EC 1.5.99.8), encoded by putA or proC.
- H(+) + urea-1-carboxylate + ADP + phosphate <=> urea + ATP + bicarbonate in the intracellular. Urea:carbon-dioxide ligase (ADP-forming) (EC 6.3.4.6), encoded by uca or uca.
- ATP + N-acetyl-L-glutamate(2-) <=> N-acetyl-L-gamma-glutamyl phosphate(3-) + ADP in the intracellular. ATP:N-acetyl-L-glutamate 5-phosphotransferase (EC 2.7.2.8), encoded by argB.
- pyruvate + glyoxylate <=> D-4-hydroxy-2-oxoglutarate in the intracellular. D-4-Hydroxy-2-oxoglutarate glyoxylate-lyase (EC 4.1.1.3, 4.1.2.14, 4.1.3.16), encoded by PAGR_RS09775.
- H(+) + CoA + N(2)-(3-carboxylatopropionyl)-L-arginine(1-) <=> L-argininium(1+) + succinyl-CoA(5-) in the intracellular. succinyl-CoA:L-arginine N2-succinyltransferase (EC 2.3.1.109), encoded by astA.
- L-argininium(1+) + fumarate(2-) <=> (N(omega)-L-arginino)succinate(1-) in the intracellular. 2-(Nomega-L-arginino)succinate arginine-lyase (fumarate-forming) (EC 4.3.2.1), encoded by argH.

Subsystem: Arginine and proline metabolism